One subsystem of SRR9219873.asm1 (Gibbons-Lab/2021_microbiome_course_data), a genome-scale metabolic model of an organism or community that the file does not name: 7 reactions and 15 genes.
The model file names no subsystems; reactions are grouped by the subsystem or pathway that their identifiers have in BiGG, VMH, KEGG or MetaCyc, so a group may be only a fragment of its pathway.

reaction | equation | compartment | EC | gene rule | PMID
Cytochrome-c oxidase (2 protons translocated) periplasm | 2 Ferrocytochrome C [cytosol] + 4 H+ [cytosol] + 0.5 O2 [cytosol] → 2 Ferricytochrome c [cytosol] + H2O [cytosol] + 2 H+ [periplasm] | several | 1.9.3.1 | k141_134_63 and k141_134_64 | -
Cytochrome b Cytochrome c electron transfer | Ferricytochrome c + Ferrocytochrome c C42H53FeN8O6S2 ⇌ Ferricytochrome b + Ferrocytochrome C | cytosol | - | k141_43_181 | -
Cytochrome b Menaquinone oxidoreductase | 2 Ferricytochrome b [cytosol] + Menaquinol 8 [cytosol] → 2 Ferrocytochrome c C42H53FeN8O6S2 [cytosol] + 2 H+ [periplasm] + Menaquinone 8 [cytosol] | several | - | k141_41_300 | -
Menaquinone:FAD oxidoreductase | FADH2 + Menaquinone 8 → FAD + Menaquinol 8 | cytosol | - | k141_101_218 or k141_41_271 or k141_41_272 | -
Menaquinone cytochrome oxidoreductase (periplasmic) 3 proton translocated / 2e- | 2 Ferricytochrome c [cytosol] + H+ [cytosol] + Menaquinol 8 [cytosol] → 2 Ferrocytochrome C [cytosol] + 3 H+ [periplasm] + Menaquinone 8 [cytosol] | several | - | k141_73_28 | -
Formate Dehydrogenase (menaquinone-8) (periplasm) 2 protons | Formate [periplasm] + 3 H+ [cytosol] + Menaquinone 8 [cytosol] → CO2 [periplasm] + 2 H+ [periplasm] + Menaquinol 8 [cytosol] | several | 1.2.2.1 | k141_20_21 and k141_20_22 | -
Hydrogenase (menaquinone8: 2 protons) | Hydrogen [cytosol] + 2 H+ [cytosol] + Menaquinone 8 [cytosol] → 2 H+ [extracellular space] + Menaquinol 8 [cytosol] | several | - | k141_32_44 and k141_46_127 and k141_46_441 and k141_46_442 and k141_46_459 | -

Genes: k141_134_63, k141_134_64, k141_43_181, k141_41_300, k141_73_28, k141_101_218, k141_41_271, k141_41_272, k141_20_21, k141_20_22, k141_32_44, k141_46_127, k141_46_441, k141_46_442, k141_46_459

Subsystem: Energy Metabolism